Squalene and cholesterol synthesis in Staphylococcus aureus M0547
Subsystem of AGORA2 Staphylococcus aureus M0547, a genome-scale metabolic model of Staphylococcus aureus M0547, version 2.01. It holds 5 reactions and 5 genes.

1. Hydroxymethylglutaryl CoA synthase (HMGCOAS), EC 2.3.3.10
   CoA + H+ + Hydroxymethylglutaryl-CoA <-> Acetoacetyl-CoA + Acetyl-CoA + H2O  (cytosol)
   Genes: U1U_RS07115
   MetaNetX MNXR100660

2. Mevalonate Kinase (ATP) Cytosol (MEVK1c)
   ATP + (R)-mevalonate -> (R)-5-phosphonatomevalonate(3-) + ADP + H+  (cytosol)
   Genes: U1U_RS10765
   MetaNetX MNXR3507

3. Phosphomevalonate Kinase, Cytosol (PMEVKc)
   (R)-5-phosphonatomevalonate(3-) + ATP -> (R)-5-Diphosphomevalonate + ADP  (cytosol)
   Genes: U1U_RS10775
   MetaNetX MNXR69766

4. Diphosphomevalonate Decarboxylase, Cytosol (DPMVDc)
   (R)-5-Diphosphomevalonate + ATP -> ADP + CO2 + Isopentenyl diphosphate + phosphate  (cytosol)
   Genes: U1U_RS10770
   MetaNetX MNXR68753

5. Isopentenyl-Diphosphate D-Isomerase (IPDDI), EC 5.3.3.2
   Isopentenyl diphosphate <-> Dimethylallyl diphosphate  (cytosol)
   Genes: U1U_RS06130
   Rhea 23287; KEGG R01123; MetaNetX MNXR100796

Genes: U1U_RS10770, U1U_RS07115, U1U_RS06130, U1U_RS10765, U1U_RS10775